Central Metabolism in an organism or community that the file does not name
Subsystem of 1357_or_mb1_mdr_rdr_dp_mb2_lib_bz_fix (JorgeAEP/JorgeEspejel_MasterThesis), a genome-scale metabolic model of an organism or community that the file does not name. It holds 3 reactions and 8 genes.
The model file names no subsystems; reactions are grouped by the subsystem or pathway that their identifiers have in BiGG, VMH, KEGG or MetaCyc, so a group may be only a fragment of its pathway.

1. 1,3-propanediol dehydrogenase (13PPDH), EC 1.1.1.202
   3-Hydroxypropanal + H+ + NADH <=> 1,3-Propanediol + NAD+  (cytosol)
   Genes: DGOLGJ_00666 or DGOLGJ_01359

2. Glycerol-3-phosphate dehydrogenase (FAD) (G3PD), EC 1.1.5.3, 1.1.99.5
   FAD + Glycerol 3-phosphate <=> Dihydroxyacetone phosphate + FADH2  (cytosol)
   Genes: DGOLGJ_00219

3. 3-oxoacid CoA-transferase (Succinyl-CoA: acetoacetate) (OCOAT1), EC 2.8.3.5
   Acetoacetate + Succinyl-CoA <=> Acetoacetyl-CoA + Succinate  (cytosol)
   Genes: DGOLGJ_00861 or DGOLGJ_00862 or DGOLGJ_01098 or (DGOLGJ_01044 and DGOLGJ_01045)